One subsystem of AGORA2 Salmonella enterica subsp enterica serovar Enteritidis str 77 1427, a genome-scale metabolic model of Salmonella enterica subsp enterica serovar Enteritidis str 77 1427, version 2.01: 9 reactions and 10 genes.

reaction | equation | compartment | EC | gene rule | PMID
galactonate dehydratase | D-Galactonate → 2-Dehydro-3-deoxy-D-galactonate + H2O | cytosol | 4.2.1.6 | SEEE1427_RS03990 | -
2-dehydro-3-deoxygalactonokinase | 2-Dehydro-3-deoxy-D-galactonate + ATP → 2-Dehydro-3-deoxy-D-galactonate 6-phosphate + ADP + H+ | cytosol | 2.7.1.58 | SEEE1427_RS04000 | -
2-dehydro-3-deoxy-6-phosphogalactonate aldolase | 2-Dehydro-3-deoxy-D-galactonate 6-phosphate ⇌ Glyceraldehyde 3-phosphate + Pyruvate | cytosol | 4.1.2.21 | SEEE1427_RS03995 | -
Galactokinase | ATP + D-Galactose → ADP + D-galactopyranose 1-phosphate + H+ | cytosol | 2.7.1.6 | SEEE1427_RS11465 | -
Galactose-1-Phosphate Uridylyltransferase | D-galactopyranose 1-phosphate + H+ + UTP ⇌ Diphosphate + UDP-D-galactose(2-) | cytosol | 2.7.7.10, 2.7.7.64 | SEEE1427_RS11470 | -
UDPglucose 4-Epimerase | UDPglucose ⇌ UDP-D-galactose(2-) | cytosol | 5.1.3.2 | SEEE1427_RS18330 or SEEE1427_RS11475 | -
UDPglucose-Hexose-1-Phosphate Uridylyltransferase | D-galactopyranose 1-phosphate + UDPglucose ⇌ D-Glucose 1-phosphate + UDP-D-galactose(2-) | cytosol | 2.7.7.12 | - | -
UTP-Glucose-1-Phosphate Uridylyltransferase | D-Glucose 1-phosphate + H+ + UTP ⇌ Diphosphate + UDPglucose | cytosol | 2.7.7.9 | SEEE1427_RS14385 or SEEE1427_RS18375 | -
Galactitol-1-phosphate dehydrogenase | Galactitol 1-phosphate + NAD+ ⇌ H+ + NADH + D-Tagatose 6-phosphate | cytosol | 1.1.1.251 | SEEE1427_RS01170 | -

Subsystem: Galactose metabolism